ecModel (SysBioChalmers/EnzymeConstrained_humanModels): Aminoacyl-tRNA biosynthesis
Organism: Homo sapiens
20 reactions and 20 genes.

reaction | equation | compartment | EC | gene rule | PMID
(No1) | ATP [cytosol] + tRNA(tyr) [cytosol] + tyrosine [cytosol] + 3.6075e-05 prot_P54577 [extracellular] => AMP [cytosol] + L-tyrosyl-tRNA(tyr) [cytosol] + PPi [cytosol] | several | - | YARS1 | -
(No1) | alanine [cytosol] + ATP [cytosol] + tRNA(ala) [cytosol] + 2.3148e-06 prot_P49588 [extracellular] => AMP [cytosol] + L-alanyl-tRNA(ala) [cytosol] + PPi [cytosol] | several | - | AARS1 | -
(No1) | arginine [cytosol] + ATP [cytosol] + tRNA(arg) [cytosol] + 1.7921e-05 prot_P54136 [extracellular] => AMP [cytosol] + L-arginyl-tRNA(arg) [cytosol] + PPi [cytosol] | several | - | RARS1 | -
(No1) | asparagine [cytosol] + ATP [cytosol] + tRNA(asn) [cytosol] + 2.7503e-05 prot_O43776 [extracellular] => AMP [cytosol] + L-asparaginyl-tRNA(asn) [cytosol] + PPi [cytosol] | several | - | NARS1 | -
(No1) | aspartate [cytosol] + ATP [cytosol] + tRNA(asp) [cytosol] + 4.1459e-05 prot_P14868 [extracellular] => AMP [cytosol] + L-aspartyl-tRNA(asp) [cytosol] + PPi [cytosol] | several | - | DARS1 | -
(No1) | ATP [cytosol] + cysteine [cytosol] + tRNA(cys) [cytosol] + 1.9562e-06 prot_P49589 [extracellular] => AMP [cytosol] + L-cysteinyl-tRNA(cys) [cytosol] + PPi [cytosol] | several | - | CARS1 | -
(No1) | ATP [cytosol] + glutamine [cytosol] + tRNA(gln) [cytosol] + 9.9206e-05 prot_P47897 [extracellular] => AMP [cytosol] + L-glutaminyl-tRNA(gln) [cytosol] + PPi [cytosol] | several | - | QARS1 | -
(No1) | ATP [cytosol] + glutamate [cytosol] + tRNA(glu) [cytosol] + 3.4294e-06 prot_P07814 [extracellular] => AMP [cytosol] + L-glutamyl-tRNA(glu) [cytosol] + PPi [cytosol] | several | - | EPRS1 | -
(No1) | ATP [cytosol] + glycine [cytosol] + tRNA(gly) [cytosol] + 1.6693e-05 prot_P41250 [extracellular] => AMP [cytosol] + glycyl-tRNA(gly) [cytosol] + PPi [cytosol] | several | - | GARS1 | -
(No1) | ATP [cytosol] + histidine [cytosol] + tRNA(his) [cytosol] + 6.9444e-06 prot_P12081 [extracellular] => AMP [cytosol] + L-histidyl-tRNA(his) [cytosol] + PPi [cytosol] | several | - | HARS1 | -
(No1) | ATP [cytosol] + isoleucine [cytosol] + tRNA(ile) [cytosol] + 2.6709e-06 prot_P41252 [extracellular] => AMP [cytosol] + L-isoleucyl-tRNA(ile) [cytosol] + PPi [cytosol] | several | - | IARS1 | -
(No1) | ATP [cytosol] + leucine [cytosol] + tRNA(leu) [cytosol] + 0.00034722 prot_Q9P2J5 [extracellular] => AMP [cytosol] + L-leucyl-tRNA(leu) [cytosol] + PPi [cytosol] | several | - | LARS1 | -
(No1) | ATP [cytosol] + lysine [cytosol] + tRNA(lys) [cytosol] + 6.4901e-06 prot_Q15046 [extracellular] => AMP [cytosol] + L-lysyl-tRNA(lys) [cytosol] + PPi [cytosol] | several | - | KARS1 | -
(No1) | ATP [cytosol] + methionine [cytosol] + tRNA(met) [cytosol] + 0.0084175 prot_P56192 [extracellular] => AMP [cytosol] + L-methionyl-tRNA(met) [cytosol] + PPi [cytosol] | several | - | MARS1 | -
(No1) | ATP [cytosol] + phenylalanine [cytosol] + tRNA(phe) [cytosol] + 9.5785e-05 prot_Q9NSD9 [extracellular] + 9.5785e-05 prot_Q9Y285 [extracellular] => AMP [cytosol] + L-phenylalanyl-tRNA(phe) [cytosol] + PPi [cytosol] | several | - | FARSB and FARSA | -
(No1) | ATP [cytosol] + proline [cytosol] + tRNA(pro) [cytosol] + 3.4294e-06 prot_P07814 [extracellular] => AMP [cytosol] + L-prolyl-tRNA(pro) [cytosol] + PPi [cytosol] | several | - | EPRS1 | -
(No1) | ATP [cytosol] + serine [cytosol] + tRNA(ser) [cytosol] + 7.1225e-05 prot_P49591 [extracellular] => AMP [cytosol] + L-seryl-tRNA(ser) [cytosol] + PPi [cytosol] | several | - | SARS1 | -
(No1) | ATP [cytosol] + threonine [cytosol] + tRNA(thr) [cytosol] + 3.0864e-06 prot_P26639 [extracellular] => AMP [cytosol] + L-threonyl-tRNA(thr) [cytosol] + PPi [cytosol] | several | - | TARS1 | -
(No1) | ATP [cytosol] + tRNA(trp) [cytosol] + tryptophan [cytosol] + 0.00019841 prot_P23381 [extracellular] => AMP [cytosol] + L-tryptophanyl-tRNA(trp) [cytosol] + PPi [cytosol] | several | - | WARS1 | -
(No1) | ATP [cytosol] + tRNA(val) [cytosol] + valine [cytosol] + 5.5556e-06 prot_P26640 [extracellular] => AMP [cytosol] + L-valyl-tRNA(val) [cytosol] + PPi [cytosol] | several | - | VARS1 | -

Genes: YARS1, AARS1, RARS1, NARS1, DARS1, CARS1, QARS1, EPRS1, GARS1, HARS1, IARS1, LARS1, KARS1, MARS1, FARSB, FARSA, SARS1, TARS1, WARS1, VARS1